Fatty acid oxidation in Staphylococcus aureus M0663
Subsystem of AGORA2 Staphylococcus aureus M0663, a genome-scale metabolic model of Staphylococcus aureus M0663, version 2.01. It holds 9 reactions and 8 genes.

reaction | equation | compartment | EC | gene rule | PMID
ACACT2r: acetyl-CoA C-acyltransferase (butanoyl-CoA) (r) | Acetyl-CoA + Butanoyl-CoA <-> 3-Oxohexanoyl-CoA + CoA | cytosol | 2.3.1.16 | (B459_RS10340 or B459_RS05465 or B459_RS04870) or (B459_RS05465 or B459_RS10340) | -
ACACT3r: acetyl-CoA C-acyltransferase (hexanoyl-CoA) (r) | Acetyl-CoA + Hexanoyl-CoA (n-C6:0CoA) <-> 3-Oxooctanoyl-CoA + CoA | cytosol | 2.3.1.16 | B459_RS04870 or B459_RS10340 or B459_RS05465 | -
ACACT4r: acetyl-CoA C-acyltransferase (octanoyl-CoA) (r) | Acetyl-CoA + Octanoyl-CoA (n-C8:0CoA) <-> 3-Oxodecanoyl-CoA + CoA | cytosol | 2.3.1.16 | B459_RS05465 or B459_RS10340 or B459_RS04870 | -
ACACT5r: acetyl-CoA C-acyltransferase (decanoyl-CoA) (r) | Acetyl-CoA + Decanoyl-CoA (n-C10:0CoA) <-> 3-Oxododecanoyl-CoA + CoA | cytosol | 2.3.1.16 | B459_RS10340 or B459_RS05465 or B459_RS04870 | -
ACACT6r: acetyl-CoA C-acyltransferase (dodecanoyl-CoA) (r) | Acetyl-CoA + Dodecanoyl-CoA (n-C12:0CoA) <-> 3-Oxotetradecanoyl-CoA + CoA | cytosol | 2.3.1.16 | B459_RS04870 or B459_RS10340 or B459_RS05465 | -
ACACT7r: acetyl-CoA C-acyltransferase (tetradecanoyl-CoA) (r) | Acetyl-CoA + Tetradecanoyl-CoA (n-C14:0CoA) <-> 3-oxopalmitoyl-CoA(4-) + CoA | cytosol | 2.3.1.16 | B459_RS04870 or B459_RS10340 or B459_RS05465 | -
ACCOAC: Acetyl Coenzyme A Carboxylase | Acetyl-CoA + ATP + Bicarbonate -> ADP + H+ + Malonyl-CoA + phosphate | cytosol | 6.4.1.2 | B459_RS15600 or B459_RS15605 | -
MCOATA: Malonyl Coenzyme A-Acp Transacylase | acyl carrier protein + Malonyl-CoA <-> CoA + Malonyl-[acyl-carrier protein] | cytosol | 2.3.1.85 | B459_RS13480 | -
ACOATA: Acetyl Coenzyme A Acp Transacylase | acyl carrier protein + Acetyl-CoA <-> Acetyl-ACP + CoA | cytosol | 2.3.1.38 | B459_RS12230 and B459_RS12235 | -